C5-Branched dibasic acid metabolism in Legionella longbeachae serogroup 1 (strain NSW150)
Subsystem of Path2Models BMID000000140243, a genome-scale metabolic model of Legionella longbeachae serogroup 1 (strain NSW150). It holds 3 reactions and 5 genes.
The model assigns no subsystems; reactions are grouped by the KEGG pathway of their KEGG reaction, so a group may be only a fragment of its pathway. Arrows are two-way because the pipeline did not curate directions.

1. pyruvate:pyruvate acetaldehydetransferase (decarboxylating) (MNXR392_i), EC 2.2.1.6, 4.1.3.18
   H(+) + 2 pyruvate ⇌ CO(2) + 2-acetyllactate  (intracellular)
   Genes: LLO_RS15860 [LLO_3139] or MetaCyc_GJAR_3375_MONOMER
   KEGG R00006, R00226

2. R05078 (MNXR59773_i), EC 4.2.1.-
   H2O + 4-Methylene-2-oxoglutarate ⇌ 4-hydroxy-4-methyl-2-oxoglutarate(2-)  (intracellular)
   Genes: LLO_RS02705 [LLO_0521]
   KEGG R05078

3. Itaconate:CoA ligase (ADP-forming) (MNXR3139_i), EC 6.2.1.5
   CoA + itaconate(2-) + ATP ⇌ itaconyl-CoA(5-) + ADP + phosphate  (intracellular)
   Genes: sucC [LLO_0399] or sucD [LLO_0400]
   KEGG R02404

Genes: LLO_RS15860, MetaCyc_GJAR_3375_MONOMER, LLO_RS02705, sucC, sucD